Pathway: Metabolic pathways - Chamaesiphon minutus (part 7 of 7)
KEGG pathway cmp01100
Organism: Chamaesiphon minutus (Prokaryotes > Bacteria > Cyanobacteriota > Chamaesiphon)
The steps and any description are KEGG's general ones. This genome's genes are matched to them by orthology.

[Further reactions]
* Glutathione <=> Cys-Gly. Glutathione + H2O <=> Cys-Gly + L-Glutamate (R00494, EC 3.4.19.13). Catalysed by gamma-glutamyltranspeptidase / glutathione hydrolase: Cha6605_5552.
* Cys-Gly <=> Glycine + L-Cysteine. Cys-Gly + H2O <=> L-Cysteine + Glycine (R00899, EC 3.4.11.1, 3.4.11.2). Catalysed by leucyl aminopeptidase: Cha6605_3536; aminopeptidase N: Cha6605_0205.
* Glutathione <=> (5-L-Glutamyl)-L-amino acid. Glutathione + L-Amino acid <=> Cys-Gly + (5-L-Glutamyl)-L-amino acid (R01262, EC 2.3.2.2). Catalysed by gamma-glutamyltranspeptidase / glutathione hydrolase: Cha6605_5552.
* Glutathione <=> R-S-Glutathione. RX + Glutathione <=> Halide + R-S-Glutathione (R03522, EC 2.5.1.18). Catalysed by glutathione S-transferase: Cha6605_0562, Cha6605_0842, Cha6605_1478, Cha6605_2160, Cha6605_2176, Cha6605_3601, Cha6605_4773, Cha6605_4998.
* R-S-Glutathione <=> R-S-Cysteinylglycine. R-S-Glutathione + H2O <=> R-S-Cysteinylglycine + L-Glutamate (R03916, EC 2.3.2.2). Catalysed by gamma-glutamyltranspeptidase / glutathione hydrolase: Cha6605_5552.
* R-S-Cysteinylglycine <=> S-Substituted L-cysteine. R-S-Cysteinylglycine + H2O <=> S-Substituted L-cysteine + Glycine (R04951, EC 3.4.11.1, 3.4.11.2). Catalysed by leucyl aminopeptidase: Cha6605_3536; aminopeptidase N: Cha6605_0205.
* Glutathione disulfide <=> Glutathione. 2 Glutathione + NADP+ <=> Glutathione disulfide + NADPH + H+ (R00115, EC 1.8.1.7). Catalysed by glutathione reductase (NADPH): Cha6605_0420, Cha6605_1953.
* Peptide <=> L-Proline. Peptide + H2O <=> L-Proline + Peptide (R00135, EC 3.4.11.5). Catalysed by proline iminopeptidase: Cha6605_1051.
* 4-Hydroxy-2-oxoglutarate <=> Glyoxylate. 4-Hydroxy-2-oxoglutarate <=> Pyruvate + Glyoxylate (R00470, EC 4.1.3.42). Catalysed by 2-dehydro-3-deoxyphosphogluconate aldolase / (4S)-4-hydroxy-2-oxoglutarate aldolase: Cha6605_3311.
* L-Asparagine <=> L-Aspartate. L-Asparagine + H2O <=> L-Aspartate + Ammonia (R00485, EC 3.5.1.1). Catalysed by L-asparaginase: Cha6605_5076; L-asparaginase / beta-aspartyl-peptidase: Cha6605_4518.
* Formamide <=> Ammonia. Formamide + H2O <=> Formate + Ammonia (R00524, EC 3.5.1.49). Catalysed by formamidase: Cha6605_2109, Cha6605_3568.
* Nitrile <=> Ammonia. Nitrile + 2 H2O <=> Carboxylate + Ammonia (R00540, EC 3.5.5.1). Catalysed by nitrilase: Cha6605_2399.
* L-Asparagine <=> L-Aspartate. ATP + L-Aspartate + L-Glutamine + H2O <=> AMP + Diphosphate + L-Asparagine + L-Glutamate (R00578, EC 6.3.5.4). Catalysed by asparagine synthase (glutamine-hydrolysing): Cha6605_3030, Cha6605_5883.
* ITP <=> IMP. ITP + H2O <=> IMP + Diphosphate (R00720, EC 3.6.1.66). Catalysed by XTP/dITP diphosphohydrolase: Cha6605_5551.
* ITP <=> IDP. ATP + IDP <=> ADP + ITP (R00722, EC 2.7.4.6). Catalysed by nucleoside-diphosphate kinase: Cha6605_5810.
* Ethanol <=> Acetaldehyde. Ethanol + NADP+ <=> Acetaldehyde + NADPH + H+ (R00746, EC 1.1.1.2). Catalysed by alcohol dehydrogenase (NADP+): Cha6605_0350.
* Ethanol <=> Acetaldehyde. Ethanol + NAD+ <=> Acetaldehyde + NADH + H+ (R00754, EC 1.1.1.1). Catalysed by S-(hydroxymethyl)glutathione dehydrogenase / alcohol dehydrogenase: Cha6605_4900.
* D-Sorbitol <=> D-Fructose. D-Sorbitol + NAD+ <=> D-Fructose + NADH + H+ (R00875, EC 1.1.1.14). Catalysed by L-iditol 2-dehydrogenase: Cha6605_0690, Cha6605_5755.
* P1,P4-Bis(5'-uridyl) tetraphosphate <=> UTP. P1,P4-Bis(5'-uridyl) tetraphosphate + H2O <=> UTP + UMP (R00969, EC 3.6.1.17). Catalysed by bis(5'-nucleosidyl)-tetraphosphatase: Cha6605_2948.
* Dolichyl phosphate D-mannose <=> GDP-mannose + Dolichyl phosphate. GDP-mannose + Dolichyl phosphate <=> GDP + Dolichyl phosphate D-mannose (R01009, EC 2.4.1.83). Catalysed by dolichol-phosphate mannosyltransferase: Cha6605_0727, Cha6605_2840.
* ADP-ribose <=> D-Ribose 5-phosphate. ADP-ribose + H2O <=> AMP + D-Ribose 5-phosphate (R01054, EC 3.6.1.13, 3.6.1.-). Catalysed by ADP-ribose diphosphatase: Cha6605_2420.
* P1,P4-Bis(5'-guanosyl) tetraphosphate <=> GTP. P1,P4-Bis(5'-guanosyl) tetraphosphate + H2O <=> GTP + GMP (R01232, EC 3.6.1.17). Catalysed by bis(5'-nucleosidyl)-tetraphosphatase: Cha6605_2948.
* Acyl-[acyl-carrier protein] <=> trans-2,3-Dehydroacyl-[acyl-carrier protein]. Acyl-[acyl-carrier protein] + NADP+ <=> trans-2,3-Dehydroacyl-[acyl-carrier protein] + NADPH + H+ (R01404, EC 1.3.1.10). Catalysed by enoyl-[acyl-carrier protein] reductase I: Cha6605_0330.
* Cob(I)alamin <=> Cobamide coenzyme. ATP + Cob(I)alamin <=> Triphosphate + Cobamide coenzyme (R01492, EC 2.5.1.17). Catalysed by cob(I)alamin adenosyltransferase: Cha6605_5031; cob(I)alamin adenosyltransferase: Cha6605_4608, Cha6605_5819.
* Deoxycytidine <=> dCMP. dCMP + H2O <=> Deoxycytidine + Orthophosphate (R01664, EC 3.1.3.5). Catalysed by 5'/3'-nucleotidase: Cha6605_0310.
* Pyridoxal <=> Pyridoxamine. Pyridoxamine + H2O + Oxygen <=> Pyridoxal + Ammonia + Hydrogen peroxide (R01710, EC 1.4.3.5). Catalysed by pyridoxamine 5'-phosphate oxidase: Cha6605_3766, Cha6605_5309.
* Pyridoxal <=> Pyridoxine. Pyridoxine + Oxygen <=> Pyridoxal + Hydrogen peroxide (R01711, EC 1.4.3.5). Catalysed by pyridoxamine 5'-phosphate oxidase: Cha6605_3766, Cha6605_5309.
* (R)-S-Lactoylglutathione <=> (R)-Lactate. (R)-S-Lactoylglutathione + H2O <=> Glutathione + (R)-Lactate (R01736, EC 3.1.2.6). Catalysed by hydroxyacylglutathione hydrolase: Cha6605_1665, Cha6605_4500.
* O-Acetyl-L-homoserine <=> L-Homoserine. Acetyl-CoA + L-Homoserine <=> CoA + O-Acetyl-L-homoserine (R01776, EC 2.3.1.31). Catalysed by homoserine O-acetyltransferase/O-succinyltransferase: Cha6605_0262.
* Imidazole-4-acetaldehyde <=> Imidazole-4-acetate. Imidazole-4-acetaldehyde + NAD+ + H2O <=> Imidazole-4-acetate + NADH + H+ (R04065, EC 1.2.1.3). Catalysed by aldehyde dehydrogenase (NAD+): Cha6605_3084.
* N-Methylhistamine <=> Methylimidazole acetaldehyde. N-Methylhistamine + H2O + Oxygen <=> Methylimidazole acetaldehyde + Ammonia + Hydrogen peroxide (R04674, EC 1.4.3.4). Catalysed by monoamine oxidase: Cha6605_2921.
* Nicotinamide-beta-riboside <=> Nicotinamide D-ribonucleotide. Nicotinamide D-ribonucleotide + H2O <=> Nicotinamide-beta-riboside + Orthophosphate (R02323, EC 3.1.3.5). Catalysed by 5'/3'-nucleotidase: Cha6605_0310.
* Nicotinamide D-ribonucleotide <=> NAD+. ATP + Nicotinamide D-ribonucleotide <=> Diphosphate + NAD+ (R00137, EC 2.7.7.1, 2.7.7.18). Catalysed by nicotinate-nucleotide adenylyltransferase: Cha6605_5152; HTH-type transcriptional regulator, transcriptional repressor of NAD biosynthesis genes: Cha6605_1091.
* Nicotinamide-beta-riboside <=> Nicotinamide D-ribonucleotide. ATP + Nicotinamide-beta-riboside <=> ADP + Nicotinamide D-ribonucleotide (R02324, EC 2.7.1.22). Catalysed by HTH-type transcriptional regulator, transcriptional repressor of NAD biosynthesis genes: Cha6605_1091.
* Bilirubin <=> Biliverdin. Bilirubin + NAD+ <=> Biliverdin + NADH + H+ (R02391, EC 1.3.1.24). Catalysed by biliverdin reductase: Cha6605_2462.
* Bilirubin <=> Biliverdin. Bilirubin + NADP+ <=> Biliverdin + NADPH + H+ (R02393, EC 1.3.1.24). Catalysed by biliverdin reductase: Cha6605_2462.
* Deoxycytidine <=> Deoxyuridine. Deoxycytidine + H2O <=> Deoxyuridine + Ammonia (R02485, EC 3.5.4.5). Catalysed by cytidine deaminase: Cha6605_0152.
* Deoxyuridine <=> dUMP. dUMP + H2O <=> Deoxyuridine + Orthophosphate (R02102, EC 3.1.3.5). Catalysed by 5'/3'-nucleotidase: Cha6605_0310.
* (R)-S-Lactoylglutathione <=> Methylglyoxal. (R)-S-Lactoylglutathione <=> Glutathione + Methylglyoxal (R02530, EC 4.4.1.5). Catalysed by lactoylglutathione lyase: Cha6605_0952, Cha6605_4951.
* beta-D-Fructose 6-phosphate <=> alpha-D-Glucose 6-phosphate. alpha-D-Glucose 6-phosphate <=> beta-D-Fructose 6-phosphate (R02740, EC 5.3.1.9). Catalysed by glucose-6-phosphate isomerase: Cha6605_4256.
* 2-Deoxy-D-ribose 5-phosphate <=> D-Glyceraldehyde 3-phosphate. 2-Deoxy-D-ribose 5-phosphate <=> D-Glyceraldehyde 3-phosphate + Acetaldehyde (R01066, EC 4.1.2.4). Catalysed by deoxyribose-phosphate aldolase: Cha6605_2915.
* 3-Oxoacyl-[acyl-carrier protein] <=> (3R)-3-Hydroxyacyl-[acyl-carrier protein]. (3R)-3-Hydroxyacyl-[acyl-carrier protein] + NADP+ <=> 3-Oxoacyl-[acyl-carrier protein] + NADPH + H+ (R02767, EC 1.1.1.100). Catalysed by 3-oxoacyl-[acyl-carrier protein] reductase: Cha6605_0542, Cha6605_4572.
* (3R)-3-Hydroxyacyl-[acyl-carrier protein] <=> trans-2,3-Dehydroacyl-[acyl-carrier protein]. (3R)-3-Hydroxyacyl-[acyl-carrier protein] <=> trans-2,3-Dehydroacyl-[acyl-carrier protein] + H2O (R10208, EC 4.2.1.59). Catalysed by 3-hydroxyacyl-[acyl-carrier-protein] dehydratase: Cha6605_3565.
* UDP-N-acetylmuramoyl-L-alanine <=> UDP-N-acetylmuramoyl-L-alanyl-D-glutamate. ATP + UDP-N-acetylmuramoyl-L-alanine + D-Glutamate <=> ADP + Orthophosphate + UDP-N-acetylmuramoyl-L-alanyl-D-glutamate (R02783, EC 6.3.2.9). Catalysed by UDP-N-acetylmuramoylalanine--D-glutamate ligase: Cha6605_0164.
* UDP-N-acetylmuramoyl-L-alanyl-gamma-D-glutamyl-L-lysine <=> UDPMurNAc(oyl-L-Ala-D-gamma-Glu-L-Lys-D-Ala-D-Ala). ATP + UDP-N-acetylmuramoyl-L-alanyl-gamma-D-glutamyl-L-lysine + D-Alanyl-D-alanine <=> ADP + Orthophosphate + UDPMurNAc(oyl-L-Ala-D-gamma-Glu-L-Lys-D-Ala-D-Ala) (R04573, EC 6.3.2.10). Catalysed by UDP-N-acetylmuramoyl-tripeptide--D-alanyl-D-alanine ligase: Cha6605_3787.
* UDPMurNAc(oyl-L-Ala-D-gamma-Glu-L-Lys-D-Ala-D-Ala) <=> MurAc(oyl-L-Ala-D-gamma-Glu-L-Lys-D-Ala-D-Ala)-diphospho-undecaprenol. UDPMurNAc(oyl-L-Ala-D-gamma-Glu-L-Lys-D-Ala-D-Ala) + di-trans,poly-cis-Undecaprenyl phosphate <=> UMP + MurAc(oyl-L-Ala-D-gamma-Glu-L-Lys-D-Ala-D-Ala)-diphospho-undecaprenol (R05629, EC 2.7.8.13). Catalysed by phospho-N-acetylmuramoyl-pentapeptide-transferase: Cha6605_0752.
* MurAc(oyl-L-Ala-D-gamma-Glu-L-Lys-D-Ala-D-Ala)-diphospho-undecaprenol <=> Undecaprenyl-diphospho-N-acetylmuramoyl-(N-acetylglucosamine)-L-alanyl-gamma-D-glutamyl-L-lysyl-D-alanyl-D-alanine. MurAc(oyl-L-Ala-D-gamma-Glu-L-Lys-D-Ala-D-Ala)-diphospho-undecaprenol + UDP-N-acetyl-alpha-D-glucosamine <=> Undecaprenyl-diphospho-N-acetylmuramoyl-(N-acetylglucosamine)-L-alanyl-gamma-D-glutamyl-L-lysyl-D-alanyl-D-alanine + UDP (R05662, EC 2.4.1.227). Catalysed by UDP-N-acetylglucosamine--N-acetylmuramyl-(pentapeptide) pyrophosphoryl-undecaprenol N-acetylglucosamine transferase: Cha6605_4423.
* Undecaprenyl-diphospho-N-acetylmuramoyl-(N-acetylglucosamine)-L-alanyl-gamma-D-glutamyl-L-lysyl-D-alanyl-D-alanine <=> Undecaprenyl-diphospho-N-acetylmuramoyl-(N-acetylglucosamine)-L-alanyl-D-isoglutaminyl-L-lysyl-D-alanyl-D-alanine. ATP + Undecaprenyl-diphospho-N-acetylmuramoyl-(N-acetylglucosamine)-L-alanyl-gamma-D-glutamyl-L-lysyl-D-alanyl-D-alanine + Ammonia <=> ADP + Orthophosphate + Undecaprenyl-diphospho-N-acetylmuramoyl-(N-acetylglucosamine)-L-alanyl-D-isoglutaminyl-L-lysyl-D-alanyl-D-alanine (R05030, EC 6.3.5.13). Catalysed by lipid II isoglutaminyl synthase (glutamine-hydrolysing): Cha6605_0086; lipid II isoglutaminyl synthase (glutamine-hydrolysing): Cha6605_0088.
* P1,P4-Bis(5'-xanthosyl) tetraphosphate <=> XTP. P1,P4-Bis(5'-xanthosyl) tetraphosphate + H2O <=> XTP + Xanthosine 5'-phosphate (R02805, EC 3.6.1.17). Catalysed by bis(5'-nucleosidyl)-tetraphosphatase: Cha6605_2948.
* XTP <=> Xanthosine 5'-phosphate. XTP + H2O <=> Xanthosine 5'-phosphate + Diphosphate (R02720, EC 3.6.1.66). Catalysed by XTP/dITP diphosphohydrolase: Cha6605_5551.
* 5-Hydroxyindoleacetaldehyde <=> Serotonin. Serotonin + H2O + Oxygen <=> 5-Hydroxyindoleacetaldehyde + Ammonia + Hydrogen peroxide (R02908, EC 1.4.3.4). Catalysed by monoamine oxidase: Cha6605_2921.
* Pantetheine <=> Pantetheine 4'-phosphate. ATP + Pantetheine <=> ADP + Pantetheine 4'-phosphate (R02971, EC 2.7.1.33). Catalysed by type III pantothenate kinase: Cha6605_0468.
* N-Formyl-L-aspartate <=> L-Aspartate. N-Formyl-L-aspartate + H2O <=> Formate + L-Aspartate (R00526, EC 3.5.1.15). Catalysed by aspartoacylase: Cha6605_0349.
* UDP-N-acetylmuramoyl-L-alanine <=> UDP-N-acetylmuramate. ATP + UDP-N-acetylmuramate + L-Alanine <=> ADP + Orthophosphate + UDP-N-acetylmuramoyl-L-alanine (R03193, EC 6.3.2.8). Catalysed by UDP-N-acetylmuramate--alanine ligase: Cha6605_4737.
* 4-Trimethylammoniobutanal <=> 4-Trimethylammoniobutanoate. 4-Trimethylammoniobutanal + NAD+ + H2O <=> 4-Trimethylammoniobutanoate + NADH + H+ (R03283, EC 1.2.1.3). Catalysed by aldehyde dehydrogenase (NAD+): Cha6605_3084.
* 3'-AMP <=> Adenosine. 3'-AMP + H2O <=> Adenosine + Orthophosphate (R01562, EC 3.1.3.6). Catalysed by 5'/3'-nucleotidase: Cha6605_0310.
* 3'-UMP <=> Uridine. 3'-UMP + H2O <=> Uridine + Orthophosphate (R01877, EC 3.1.3.6). Catalysed by 5'/3'-nucleotidase: Cha6605_0310.
* Cyanate <=> Carbamate. Cyanate + H+ + HCO3- <=> CO2 + Carbamate (R03546, EC 4.2.1.104). Catalysed by cyanate lyase: Cha6605_4582.
* Carbamate <=> Carbamoyl phosphate. ATP + Carbamate <=> ADP + Carbamoyl phosphate (R01395, EC 6.3.5.5). Catalysed by carbamoyl-phosphate synthase large subunit: Cha6605_0253, Cha6605_1874, Cha6605_1927, Cha6605_4744; carbamoyl-phosphate synthase small subunit: Cha6605_5630.
* L-Selenocysteine <=> L-Alanine + Hydrogen selenide. L-Selenocysteine + Reduced acceptor <=> Hydrogen selenide + L-Alanine + Acceptor (R03599, EC 4.4.1.16). Catalysed by cysteine desulfurase / selenocysteine lyase: Cha6605_0229.
* Aminoacetone <=> Methylglyoxal. Aminoacetone + H2O + Oxygen <=> Methylglyoxal + Ammonia + Hydrogen peroxide (R02529, EC 1.4.3.4). Catalysed by monoamine oxidase: Cha6605_2921.
* Phylloquinone <=> Phylloquinol. Phylloquinone + NADH + H+ <=> Phylloquinol + NAD+ (R03816, EC 1.6.5.2). Catalysed by NAD(P)H dehydrogenase (quinone): Cha6605_6219; NAD(P)H dehydrogenase (quinone): Cha6605_6148.
* Glutaminyl-tRNA <=> L-Glutamyl-tRNA(Gln). Glutaminyl-tRNA + L-Glutamate + Orthophosphate + ADP <=> L-Glutamyl-tRNA(Gln) + L-Glutamine + ATP + H2O (R03905, EC 6.3.5.7). Catalysed by aspartyl-tRNA(Asn)/glutamyl-tRNA(Gln) amidotransferase subunit A: Cha6605_4003; aspartyl-tRNA(Asn)/glutamyl-tRNA(Gln) amidotransferase subunit B: Cha6605_0467; aspartyl-tRNA(Asn)/glutamyl-tRNA(Gln) amidotransferase subunit C: Cha6605_2942.
* 3'-CMP <=> Cytidine. 3'-CMP + H2O <=> Cytidine + Orthophosphate (R02370, EC 3.1.3.6). Catalysed by 5'/3'-nucleotidase: Cha6605_0310.
* 5-Hydroxyindoleacetaldehyde <=> 5-Hydroxyindoleacetate. 5-Hydroxyindoleacetaldehyde + NAD+ + H2O <=> 5-Hydroxyindoleacetate + H+ + NADH (R04903, EC 1.2.1.3). Catalysed by aldehyde dehydrogenase (NAD+): Cha6605_3084.
* 5-Hydroxykynurenamine <=> 4,6-Dihydroxyquinoline. 5-Hydroxykynurenamine + H2O + Oxygen <=> 4,6-Dihydroxyquinoline + Ammonia + Hydrogen peroxide + H2O (R04908, EC 1.4.3.4). Catalysed by monoamine oxidase: Cha6605_2921.
* Selenohomocysteine <=> L-Selenomethionine. Selenohomocysteine + 5-Methyltetrahydropteroyltri-L-glutamate <=> L-Selenomethionine + Tetrahydropteroyltri-L-glutamate (R09365, EC 2.1.1.13). Catalysed by 5-methyltetrahydrofolate--homocysteine methyltransferase: Cha6605_3573.
* L-Selenomethionine <=> Selenomethionyl-tRNA(Met). ATP + L-Selenomethionine + tRNA(Met) <=> AMP + Diphosphate + Selenomethionyl-tRNA(Met) (R04773, EC 6.1.1.10). Catalysed by methionyl-tRNA synthetase: Cha6605_0276.
* Guanosine 3'-phosphate <=> Guanosine. Guanosine 3'-phosphate + H2O <=> Guanosine + Orthophosphate (R02148, EC 3.1.3.6). Catalysed by 5'/3'-nucleotidase: Cha6605_0310.
* trans-3-Chloroacrylic acid <=> trans-3-Chloroallyl aldehyde. trans-3-Chloroallyl aldehyde + H2O <=> trans-3-Chloroacrylic acid + 2 H+ (R05237, EC 1.2.1.3). Catalysed by aldehyde dehydrogenase (NAD+): Cha6605_3084.
* trans-3-Chloroallyl aldehyde <=> trans-3-Chloro-2-propene-1-ol. trans-3-Chloro-2-propene-1-ol + NAD+ <=> trans-3-Chloroallyl aldehyde + NADH + H+ (R05233, EC 1.1.1.1). Catalysed by S-(hydroxymethyl)glutathione dehydrogenase / alcohol dehydrogenase: Cha6605_4900.
* cis-3-Chloroacrylic acid <=> cis-3-Chloroallyl aldehyde. cis-3-Chloroallyl aldehyde + H2O <=> cis-3-Chloroacrylic acid + 2 H+ (R05238, EC 1.2.1.3). Catalysed by aldehyde dehydrogenase (NAD+): Cha6605_3084.
* cis-3-Chloroallyl aldehyde <=> cis-3-Chloro-2-propene-1-ol. cis-3-Chloro-2-propene-1-ol + NAD+ <=> cis-3-Chloroallyl aldehyde + NADH + H+ (R05234, EC 1.1.1.1). Catalysed by S-(hydroxymethyl)glutathione dehydrogenase / alcohol dehydrogenase: Cha6605_4900.
* Chloroacetic acid <=> Chloroacetaldehyde. Chloroacetaldehyde + NAD+ + H2O <=> Chloroacetic acid + NADH + H+ (R05286, EC 1.2.1.3). Catalysed by aldehyde dehydrogenase (NAD+): Cha6605_3084.
* cis-2-Chloro-4-carboxymethylenebut-2-en-1,4-olide <=> 2-Chloromaleylacetate. cis-2-Chloro-4-carboxymethylenebut-2-en-1,4-olide + H2O <=> 2-Chloromaleylacetate (R05511, EC 3.1.1.45). Catalysed by carboxymethylenebutenolidase: Cha6605_0190, Cha6605_1546, Cha6605_3457.
* Cobalt-precorrin 3 <=> Cobalt-precorrin 4. Cobalt-precorrin 3 + S-Adenosyl-L-methionine <=> Cobalt-precorrin 4 + S-Adenosyl-L-homocysteine (R05809, EC 2.1.1.131). Catalysed by cobalt-precorrin 5A hydrolase / cobalt-factor III methyltransferase / precorrin-3B C17-methyltransferase: Cha6605_0352.
* (R)-Lipoate <=> Lipoyl-AMP. ATP + (R)-Lipoate <=> Diphosphate + Lipoyl-AMP (R07770, EC 6.3.1.20). Catalysed by lipoate---protein ligase: Cha6605_2918.
* 4-Fluoromuconolactone <=> 2-Maleylacetate. 4-Fluoromuconolactone + H2O <=> 2-Maleylacetate + Hydrofluoric acid (R08121, EC 3.1.1.45). Catalysed by carboxymethylenebutenolidase: Cha6605_0190, Cha6605_1546, Cha6605_3457.
* Chlorophyll b <=> Chlorophyllide b. Chlorophyllide b + Phytyl diphosphate <=> Chlorophyll b + Diphosphate (R09067, EC 2.5.1.62). Catalysed by chlorophyll/bacteriochlorophyll a synthase: Cha6605_3313.
* Linamarin <=> Acetone cyanohydrin. Linamarin + H2O <=> Acetone cyanohydrin + beta-D-Glucose (R10040, EC 3.2.1.21). Catalysed by beta-glucosidase: Cha6605_0231.
* (S)-2-Aminobutanoate <=> 2-Oxobutanoate. (S)-2-Aminobutanoate + 2-Oxoglutarate <=> 2-Oxobutanoate + L-Glutamate (R10991, EC 2.6.1.42). Catalysed by branched-chain amino acid aminotransferase: Cha6605_4829.
* gamma-L-Glutamyl-L-2-aminobutyrate <=> Ophthalmate. ATP + gamma-L-Glutamyl-L-2-aminobutyrate + Glycine <=> ADP + Orthophosphate + Ophthalmate (R10994, EC 6.3.2.3). Catalysed by glutathione synthase: Cha6605_3100.
* (R)-Lipoate <=> Enzyme N6-(lipoyl)lysine. ATP + (R)-Lipoate + [Lipoyl-carrier protein]-L-lysine <=> Protein N6-(lipoyl)lysine + AMP + Diphosphate (R11143, EC 6.3.1.20). Catalysed by lipoate---protein ligase: Cha6605_2918.
* Acyl-[acyl-carrier protein] <=> Acyl phosphate. Acyl-[acyl-carrier protein] + Orthophosphate <=> Acyl phosphate + Acyl-carrier protein (R12240, EC 2.3.1.274). Catalysed by phosphate acyltransferase: Cha6605_4959.
* (R)-Lipoate <=> Lipoylprotein. ATP + (R)-Lipoate + Glycine cleavage system H <=> Lipoylprotein + AMP + Diphosphate (R12433, EC 6.3.1.20). Catalysed by lipoate---protein ligase: Cha6605_2918.
* Dihydrolipoate <=> Dihydrolipoyl-AMP. ATP + Dihydrolipoate <=> Dihydrolipoyl-AMP + Diphosphate (R12434). Catalysed by lipoate---protein ligase: Cha6605_2918.
* Daidzin <=> Daidzein. Daidzin + H2O <=> Daidzein + beta-D-Glucose (R13051, EC 3.2.1.21). Catalysed by beta-glucosidase: Cha6605_0231.
* Acyl-[acyl-carrier protein] + Malonyl-[acyl-carrier protein] <=> 3-Oxoacyl-[acyl-carrier protein] + CO2 + Acyl-carrier protein (R02768, EC 2.3.1.179). Catalysed by 3-oxoacyl-[acyl-carrier-protein] synthase II: Cha6605_0003, Cha6605_0827.

[Other genes on the map]
* Cha6605_3804: allophycocyanin alpha subunit apoprotein [K02092]
* Cha6605_3805: allophycocyanin beta subunit apoprotein [K02093]
* Cha6605_3806: phycobilisome core linker protein [K02094]
* Cha6605_0804: allophycocyanin alpha-B subunit apoprotein [K02095]
* Cha6605_0747: phycobilisome core-membrane linker protein [K02096]
* Cha6605_2858: allophycocyanin beta-18 subunit apoprotein [K02097]
* Cha6605_3090: F0F1-type ATP synthase, alpha subunit [K02108]
* Cha6605_3092: F0F1-type ATP synthase, beta subunit [K02109]
* Cha6605_3093: F0F1-type ATP synthase, beta subunit [K02109]
* Cha6605_3091: ATP synthase, F0 subunit c [K02110]
* Cha6605_3095: proton translocating ATP synthase, F1 alpha subunit [K02111; EC 7.1.2.2, 7.2.2.1]
* Cha6605_3501: ATP synthase, F1 beta subunit [K02112; EC 7.1.2.2, 7.2.2.1]
* Cha6605_3094: ATP synthase, F1 delta subunit [K02113]
* Cha6605_3502: ATP synthase, F1 epsilon subunit [K02114]
* Cha6605_3096: ATP synthase, F1 gamma subunit [K02115]
* Cha6605_4854: cytochrome c oxidase, subunit I [K02274; EC 7.1.1.9]
* Cha6605_4855: heme/copper-type cytochrome/quinol oxidase, subunit 2 [K02275; EC 7.1.1.9]
* Cha6605_4853: heme/copper-type cytochrome/quinol oxidase, subunit 3 [K02276; EC 7.1.1.9]
* Cha6605_1302: phycocyanin, alpha subunit [K02284]
* Cha6605_3628: phycocyanin, alpha subunit [K02284]
* Cha6605_4074: phycocyanin, alpha subunit [K02284]
* Cha6605_1303: phycocyanin, beta subunit [K02285]
* Cha6605_3629: phycocyanin, beta subunit [K02285]
* Cha6605_4073: phycocyanin, beta subunit [K02285]
* Cha6605_4075: Phycobilisome Linker polypeptide/CpcD/allophycocyanin linker domain protein [K02286]
* Cha6605_4076: Phycobilisome Linker polypeptide/CpcD/allophycocyanin linker domain protein [K02286]
* Cha6605_4077: CpcD/allophycocyanin linker domain protein [K02287]
* Cha6605_1301: HEAT repeat-containing protein [K02288; EC 4.4.1.32]
* Cha6605_3627: PBS lyase HEAT-like repeat protein [K02289; EC 4.4.1.32]
* Cha6605_0823: Phycobilisome Linker polypeptide [K02290]
* Cha6605_2865: Phycobilisome Linker polypeptide [K02290]
* Cha6605_3320: Phycobilisome Linker polypeptide [K02290]
* Cha6605_1009: 6-phosphogluconolactonase/glucosamine-6-phosphate isomerase/deaminase [K02564; EC 3.5.99.6]
* Cha6605_0175: Apocytochrome F [K02634]
* Cha6605_5227: cytochrome b subunit of the bc complex [K02635]
* Cha6605_5913: hypothetical protein [K02635]
* Cha6605_5226: cytochrome b6/f complex subunit IV [K02637]
* Cha6605_5912: cytochrome b6/f complex subunit IV [K02637]
* Cha6605_2447: ferredoxin, (2Fe-2S) [K02639]
* Cha6605_2463: ferredoxin, (2Fe-2S) [K02639]
* Cha6605_3172: ferredoxin, (2Fe-2S) [K02639]
* Cha6605_4915: ferredoxin, (2Fe-2S) [K02639]
* Cha6605_4879: Cytochrome B6-F complex subunit 5 [K02640]
* Cha6605_3699: Oxidoreductase FAD-binding domain/CpcD/allophycocyanin linker domain/Oxidoreductase NAD-binding domain protein [K02641; EC 1.18.1.2]
* Cha6605_4244: Cytochrome B6-F complex subunit VI (PetL) [K02642]
* Cha6605_3736: PetM family of cytochrome b6f complex subunit 7 [K02643]
* Cha6605_0266: PsaD [K02692]
* Cha6605_0421: Photosystem I reaction centre subunit IV / PsaE [K02693]
* Cha6605_4969: Photosystem I reaction centre subunit IV / PsaE [K02693]
* Cha6605_4614: Photosystem I reaction centre subunit III [K02694]
* Cha6605_5055: photosystem I reaction center subunit VIII [K02696]
* Cha6605_4613: Photosystem I reaction centre subunit IX / PsaJ [K02697]
* Cha6605_5835: hypothetical protein [K02698]
* Cha6605_5836: Photosystem I psaG / psaK [K02698]
* Cha6605_4612: Photosystem I reaction centre subunit XI [K02699]
* Cha6605_4881: Photosystem I reaction centre subunit XI [K02699]
* Cha6605_5243: photosystem I reaction center subunit XII [K02700]
* Cha6605_2514: photosystem II chlorophyll-binding protein CP47 [K02704]
* Cha6605_3641: photosystem II reaction center protein P6/CP43 [K02705]
* Cha6605_5059: cytochrome b559, alpha subunit [K02707]
* Cha6605_5058: cytochrome b559, beta subunit [K02708]
* Cha6605_4044: Photosystem II 10 kDa phosphoprotein [K02709]
* Cha6605_0017: Photosystem II reaction centre I protein [K02710]
* Cha6605_5056: PsbJ [K02711]
* Cha6605_4934: Photosystem II 4 kDa reaction centre component [K02712]
* Cha6605_5057: PsbL protein [K02713]
* Cha6605_2997: photosystem II reaction center protein PsbM [K02714]
* Cha6605_4169: Manganese-stabilising protein / photosystem II polypeptide [K02716]
* Cha6605_4654: PsbP [K02717]
* Cha6605_2513: Photosystem II reaction centre T protein [K02718]
* Cha6605_3769: Photosystem II 12 kDa extrinsic protein (PsbU) [K02719]
* Cha6605_3717: cytochrome c-550 [K02720]
* Cha6605_0795: Photosystem II reaction centre X protein (PsbX) [K02722]
* Cha6605_3840: Photosystem II protein Y (PsbY) [K02723]
* Cha6605_0192: photosystem II core protein PsbZ [K02724]
* Cha6605_4870: cell division protein FtsI/penicillin-binding protein 2 [K03587; EC 3.4.16.4]
* Cha6605_3193: PetN [K03689]
* Cha6605_1382: Transglycosylase [K03814; EC 2.4.99.28]
* Cha6605_1541: NADH dehydrogenase, FAD-containing subunit [K03885; EC 1.6.5.9]
* Cha6605_2443: NADH dehydrogenase, FAD-containing subunit [K03885; EC 1.6.5.9]
* Cha6605_4449: NADH dehydrogenase, FAD-containing subunit [K03885; EC 1.6.5.9]
* Cha6605_5561: penicillin-binding protein, 1A family [K05366; EC 2.4.99.28, 3.4.16.4]
* Cha6605_4054: Phycobilisome protein [K05376]
* Cha6605_4055: Phycobilisome protein [K05377]
* Cha6605_4063: Phycobilisome Linker polypeptide/CpcD/allophycocyanin linker domain protein [K05378]
* Cha6605_4064: Phycobilisome Linker polypeptide/CpcD/allophycocyanin linker domain protein [K05379]
* Cha6605_4069: hypothetical protein [K05381]
* Cha6605_4067: CpeS-like protein [K05382]
* Cha6605_4068: CpeT/CpcT family (DUF1001) [K05383]
* Cha6605_4057: HEAT repeat-containing protein [K05384]
* Cha6605_4053: PBS lyase HEAT-like repeat protein [K05385]
* Cha6605_4052: Adaptin [K05386]
* Cha6605_4956: penicillin-binding protein 2 [K05515; EC 3.4.16.4]
* Cha6605_1512: D-alanyl-D-alanine carboxypeptidase (penicillin-binding protein 4) [K07259; EC 3.4.16.4, 3.4.21.-]
* Cha6605_2946: D-alanyl-D-alanine carboxypeptidase, serine-type, PBP4 family [K07259; EC 3.4.16.4, 3.4.21.-]
* Cha6605_3102: D-alanyl-D-alanine carboxypeptidase [K07260; EC 3.4.17.14]
* Cha6605_0334: photosystem II protein Psb27 [K08902]
* Cha6605_4503: photosystem II reaction center protein Psb28 [K08903]
* Cha6605_3718: cytochrome c, mono- and diheme variants family [K08906]
* Cha6605_1542: putative membrane protein [K16937; EC 1.8.5.2]
* Cha6605_2442: putative membrane protein [K16937; EC 1.8.5.2]
* Cha6605_1917: phospholipase C [K21302; EC 3.1.3.64]

[Modules complete in this genome]
* Lysine biosynthesis, DAP aminotransferase pathway, aspartate => lysine (M00527)
* Tocopherol/tocotorienol biosynthesis, homogentisate + phytyl/geranylgeranyl-PP => tocopherol/tocotorienol (M00112)
* Valine/isoleucine biosynthesis, pyruvate => valine / 2-oxobutanoate => isoleucine (M00019)
* Cysteine biosynthesis, serine => cysteine (M00021)
* Tryptophan biosynthesis, chorismate => tryptophan (M00023)
* C10-C20 isoprenoid biosynthesis, bacteria (M00364)
* Ornithine biosynthesis, glutamate => ornithine (M00028)
* De novo purine biosynthesis, PRPP + glutamine => IMP (M00048)
* Adenine ribonucleotide biosynthesis, IMP => ADP,ATP (M00049)
* Guanine ribonucleotide biosynthesis, IMP => GDP,GTP (M00050)
* Pyrimidine ribonucleotide biosynthesis, UMP => UDP/UTP,CDP/CTP (M00052)
* beta-Oxidation, acyl-CoA synthesis (M00086)
* GABA biosynthesis, eukaryotes, putrescine => GABA (M00135)
* NAD(P)H:quinone oxidoreductase, chloroplasts and cyanobacteria (M00145)
* Citrate cycle, first carbon oxidation, oxaloacetate => 2-oxoglutarate (M00010)
* Glycolysis, core module involving three-carbon compounds (M00002)
* Pentose phosphate pathway (Pentose phosphate cycle) (M00004)
* PRPP biosynthesis, ribose-5P => PRPP (M00005)
* Pentose phosphate pathway, oxidative phase, glucose-6P => ribulose-5P (M00006)
* Glycolysis (Embden-Meyerhof pathway), glucose => pyruvate (M00001)
* NAD biosynthesis, aspartate => quinolinate => NAD (M00115)
* Pentose phosphate pathway, non-oxidative phase, fructose-6P => ribose-5P (M00007)
* Proline biosynthesis, glutamate => proline (M00015)
* Threonine biosynthesis, aspartate => homoserine => threonine (M00018)
* Coenzyme A biosynthesis, pantothenate => CoA (M00120)
* Heme biosynthesis, plants and bacteria, glutamate => heme (M00121)
* Biotin biosynthesis, pimeloyl-ACP/CoA => biotin (M00123)
* C5 isoprenoid biosynthesis, non-mevalonate pathway (M00096)
* Lycopene biosynthesis, geranylgeranyl-PP => lycopene (M00097)
* Acylglycerol degradation (M00098)
* Assimilatory sulfate reduction, sulfate => H2S (M00176)
* Cytochrome c oxidase, prokaryotes (M00155)
* UDP-Glc biosynthesis, Glc => UDP-Glc (M00549)
* Glycine cleavage system (M00621)
* Assimilatory nitrate reduction, nitrate => ammonia (M00531)
* Trehalose biosynthesis, D-glucose-1P => trehalose (M00565)
* Isoleucine biosynthesis, threonine => 2-oxobutanoate => isoleucine (M00570)
* F-type ATPase, prokaryotes and chloroplasts (M00157)
* Cytochrome b6f complex (M00162)
* Leucine biosynthesis, 2-oxoisovalerate => 2-oxoisocaproate (M00432)
* Fatty acid biosynthesis, initiation (M00082)
* Fatty acid biosynthesis, elongation (M00083)
* Photosystem II (M00161)
* Pyruvate oxidation, pyruvate => acetyl-CoA (M00307)
* Photosystem I (M00163)
* Reductive pentose phosphate cycle (Calvin cycle) (M00165)
* dTDP-L-Rha biosynthesis, Glc-1P => dTDP-L-Rha (M00793)
* Glycogen biosynthesis, glucose-1P => glycogen/starch (M00854)
* Lipoic acid biosynthesis, plants and bacteria, octanoyl-ACP => dihydrolipoyl-E2/H (M00881)
* Molybdenum cofactor biosynthesis, GTP => molybdenum cofactor (M00880)
* Proline degradation, proline => glutamate (M00970)
* Phylloquinone biosynthesis, chorismate (+ phytyl-PP) => phylloquinol (M00932)
* UDP-GlcNAc biosynthesis, prokaryotes, Fru-6P => UDP-GlcNAc (M00909)
* Adenine ribonucleotide degradation, AMP => Urate (M00958)
* UDP-MurNAc biosynthesis, Fru-6P => UDP-MurNAc (M00995)
* GDP-L-Fuc biosynthesis, GDP-Man => GDP-L-Fuc (M01016)
* PreQ1 biosynthesis, GTP => 7-Aminomethyl-7-deazaguanine (M00988)
* GDP-D-Rha4N biosynthesis, Fru-6P => GDP-D-Rha4N (M01006)
* Zeaxanthin biosynthesis, lycopene => beta-carotene => zeaxanthin (M01045)
* GDP-Man biosynthesis, Fru-6P => GDP-Man (M01000)
